One subsystem of 1946334.0 (lanl/friendlyNets), a genome-scale metabolic model of Chthonomonas sp. UBA2387: 3 reactions.
The model file names no subsystems; reactions are grouped by the subsystem or pathway that their identifiers have in BiGG, VMH, KEGG or MetaCyc, so a group may be only a fragment of its pathway.

reaction | equation | compartment | EC | gene rule | PMID
RXN-8629 | DIHYDROLIPOYL-GCVH + NAD -> PROTEIN-LIPOYLLYSINE + NADH + H+ | cytosol | 1.8.1.4 | - | -
glycine:H-protein-lipoyllysine oxidoreductase (decarboxylating, acceptor-amino-methylating) | Glycine + H+ + PROTEIN-LIPOYLLYSINE -> CO2 + AMINOMETHYLDIHYDROLIPOYL-GCVH | cytosol | 1.4.4.2 | - | -
[protein]-8-S-aminomethyldihydrolipoyllysine:tetrahydrofolate aminomethyltransferase (ammonia-forming) | AMINOMETHYLDIHYDROLIPOYL-GCVH + Tetrahydrofolate -> NH3 + 5-10-Methylenetetrahydrofolate + DIHYDROLIPOYL-GCVH | cytosol | 2.1.2.10 | - | -

Subsystem: glycine biosynthesis II